One subsystem of Model Exported from COBRA Toolbox (emilpaulitz/PCM), a genome-scale metabolic model of an organism or community that the file does not name: 5926 reactions and 125 genes (part 82 of 223).

reaction | equation | compartment | EC | gene rule | PMID
photosystem II | 2 H2O, water [chloroplast] + 4 H+, proton [chloroplast] + 4 Photon [chloroplast] + 2 Plastoquinone-9 [chloroplast] + 0.00847227 prot_G00024 [chloroplast] + 0.00585607 prot_G00137 [chloroplast] + 0.00852701 prot_G00232 [chloroplast] + 0.0043989 prot_G00284 [chloroplast] + 0.00411388 prot_G00503 [chloroplast] + 0.00354605 prot_G00579 [chloroplast] + 0.00334461 prot_G00816 [chloroplast] + 0.00747528 prot_G01199 [chloroplast] + 0.0106338 prot_G01365 [chloroplast] + 0.0162694 prot_G01576 [chloroplast] + 0.0118793 prot_G01726 [chloroplast] + 0.0033811 prot_G01765 [chloroplast] + 0.014829 prot_G01779 [chloroplast] + 0.0144323 prot_P56761 [chloroplast] + 0.00342562 prot_P56779 [chloroplast] + 0.00150243 prot_P56781 [chloroplast] + 0.0025454 prot_P56782 [chloroplast] + 0.00239724 prot_P56790 [chloroplast] + 0.00163125 prot_P60129 [chloroplast] + 0.00139477 prot_P61839 [chloroplast] + 0.00161446 prot_P62095 [chloroplast] + 0.00152104 prot_P62100 [chloroplast] + 0.00138054 prot_P62109 [chloroplast] + 0.00172321 prot_P62113 [chloroplast] => O2, oxygen [chloroplast] + 4 H+, proton [thylakoidLumen] + 2 Plastoquinol-9 [chloroplast] | several | 1.10.3.9 | ATTanz_1_CG10040 and ATTanz_1_CG10430 and ATTanz_1_CG10730 and ATTanz_1_CG11360 and ATTanz_1_1G15490 and ATTanz_1_1G42390 and ATTanz_1_1G59910 and ATTanz_1_1G70640 and ATTanz_1_2G14190 and ATTanz_1_2G29960 and ATTanz_1_3G30260 and ATTanz_1_4G14150 and ATTanz_1_5G66040 and AtCg00070 and AtCg00080 and AtCg00220 and AtCg00270 and AtCg00300 and AtCg00550 and AtCg00560 and AtCg00570 and AtCg00580 and AtCg00690 and AtCg00700 | -
photosystem II | 2 H2O, water [chloroplast] + 4 H+, proton [chloroplast] + 4 Photon [chloroplast] + 2 Plastoquinone-9 [chloroplast] + 0.00847227 prot_G00024 [chloroplast] + 0.00585607 prot_G00137 [chloroplast] + 0.00852701 prot_G00232 [chloroplast] + 0.0043989 prot_G00284 [chloroplast] + 0.00411388 prot_G00503 [chloroplast] + 0.00354605 prot_G00579 [chloroplast] + 0.00334461 prot_G00816 [chloroplast] + 0.00747528 prot_G01199 [chloroplast] + 0.0106338 prot_G01365 [chloroplast] + 0.0162694 prot_G01576 [chloroplast] + 0.0033811 prot_G01636 [chloroplast] + 0.0266649 prot_G01696 [chloroplast] + 0.0118793 prot_G01706 [chloroplast] + 0.0144323 prot_P56761 [chloroplast] + 0.00342562 prot_P56779 [chloroplast] + 0.00150243 prot_P56781 [chloroplast] + 0.0025454 prot_P56782 [chloroplast] + 0.00239724 prot_P56790 [chloroplast] + 0.00163125 prot_P60129 [chloroplast] + 0.00139477 prot_P61839 [chloroplast] + 0.00161446 prot_P62095 [chloroplast] + 0.00152104 prot_P62100 [chloroplast] + 0.00138054 prot_P62109 [chloroplast] + 0.00172321 prot_P62113 [chloroplast] => O2, oxygen [chloroplast] + 4 H+, proton [thylakoidLumen] + 2 Plastoquinol-9 [chloroplast] | several | 1.10.3.9 | ATTanz_1_CG10190 and ATTanz_1_CG10590 and ATTanz_1_CG10730 and ATTanz_1_CG11040 and ATTanz_1_1G15490 and ATTanz_1_1G42390 and ATTanz_1_1G59910 and ATTanz_1_1G70640 and ATTanz_1_2G14190 and ATTanz_1_2G29960 and ATTanz_1_3G30260 and ATTanz_1_4G14150 and ATTanz_1_5G66040 and AtCg00070 and AtCg00080 and AtCg00220 and AtCg00270 and AtCg00300 and AtCg00550 and AtCg00560 and AtCg00570 and AtCg00580 and AtCg00690 and AtCg00700 | -
photosystem II | 2 H2O, water [chloroplast] + 4 H+, proton [chloroplast] + 4 Photon [chloroplast] + 2 Plastoquinone-9 [chloroplast] + 0.00847227 prot_G00024 [chloroplast] + 0.00585607 prot_G00137 [chloroplast] + 0.00852701 prot_G00232 [chloroplast] + 0.0043989 prot_G00284 [chloroplast] + 0.00411388 prot_G00503 [chloroplast] + 0.00354605 prot_G00579 [chloroplast] + 0.00334461 prot_G00816 [chloroplast] + 0.00747528 prot_G01199 [chloroplast] + 0.0106338 prot_G01365 [chloroplast] + 0.0033811 prot_G01568 [chloroplast] + 0.0170967 prot_G01601 [chloroplast] + 0.0266649 prot_G01698 [chloroplast] + 0.0118793 prot_G01726 [chloroplast] + 0.0144323 prot_P56761 [chloroplast] + 0.00342562 prot_P56779 [chloroplast] + 0.00150243 prot_P56781 [chloroplast] + 0.0025454 prot_P56782 [chloroplast] + 0.00239724 prot_P56790 [chloroplast] + 0.00163125 prot_P60129 [chloroplast] + 0.00139477 prot_P61839 [chloroplast] + 0.00161446 prot_P62095 [chloroplast] + 0.00152104 prot_P62100 [chloroplast] + 0.00138054 prot_P62109 [chloroplast] + 0.00172321 prot_P62113 [chloroplast] => O2, oxygen [chloroplast] + 4 H+, proton [thylakoidLumen] + 2 Plastoquinol-9 [chloroplast] | several | 1.10.3.9 | ATTanz_1_CG10040 and ATTanz_1_CG10540 and ATTanz_1_CG10940 and ATTanz_1_CG11030 and ATTanz_1_1G15490 and ATTanz_1_1G42390 and ATTanz_1_1G59910 and ATTanz_1_1G70640 and ATTanz_1_2G14190 and ATTanz_1_2G29960 and ATTanz_1_3G30260 and ATTanz_1_4G14150 and ATTanz_1_5G66040 and AtCg00070 and AtCg00080 and AtCg00220 and AtCg00270 and AtCg00300 and AtCg00550 and AtCg00560 and AtCg00570 and AtCg00580 and AtCg00690 and AtCg00700 | -
photosystem II | 2 H2O, water [chloroplast] + 4 H+, proton [chloroplast] + 4 Photon [chloroplast] + 2 Plastoquinone-9 [chloroplast] + 0.00847227 prot_G00024 [chloroplast] + 0.00585607 prot_G00137 [chloroplast] + 0.00852701 prot_G00232 [chloroplast] + 0.0043989 prot_G00284 [chloroplast] + 0.00411388 prot_G00503 [chloroplast] + 0.00354605 prot_G00579 [chloroplast] + 0.00334461 prot_G00816 [chloroplast] + 0.00747528 prot_G01199 [chloroplast] + 0.0106338 prot_G01365 [chloroplast] + 0.0033811 prot_G01636 [chloroplast] + 0.0170967 prot_G01639 [chloroplast] + 0.0266649 prot_G01698 [chloroplast] + 0.0118793 prot_G01726 [chloroplast] + 0.0144323 prot_P56761 [chloroplast] + 0.00342562 prot_P56779 [chloroplast] + 0.00150243 prot_P56781 [chloroplast] + 0.0025454 prot_P56782 [chloroplast] + 0.00239724 prot_P56790 [chloroplast] + 0.00163125 prot_P60129 [chloroplast] + 0.00139477 prot_P61839 [chloroplast] + 0.00161446 prot_P62095 [chloroplast] + 0.00152104 prot_P62100 [chloroplast] + 0.00138054 prot_P62109 [chloroplast] + 0.00172321 prot_P62113 [chloroplast] => O2, oxygen [chloroplast] + 4 H+, proton [thylakoidLumen] + 2 Plastoquinol-9 [chloroplast] | several | 1.10.3.9 | ATTanz_1_CG10040 and ATTanz_1_CG10540 and ATTanz_1_CG10930 and ATTanz_1_CG11040 and ATTanz_1_1G15490 and ATTanz_1_1G42390 and ATTanz_1_1G59910 and ATTanz_1_1G70640 and ATTanz_1_2G14190 and ATTanz_1_2G29960 and ATTanz_1_3G30260 and ATTanz_1_4G14150 and ATTanz_1_5G66040 and AtCg00070 and AtCg00080 and AtCg00220 and AtCg00270 and AtCg00300 and AtCg00550 and AtCg00560 and AtCg00570 and AtCg00580 and AtCg00690 and AtCg00700 | -
photosystem II | 2 H2O, water [chloroplast] + 4 H+, proton [chloroplast] + 4 Photon [chloroplast] + 2 Plastoquinone-9 [chloroplast] + 0.00847227 prot_G00024 [chloroplast] + 0.00585607 prot_G00137 [chloroplast] + 0.00852701 prot_G00232 [chloroplast] + 0.0043989 prot_G00284 [chloroplast] + 0.00411388 prot_G00503 [chloroplast] + 0.00354605 prot_G00579 [chloroplast] + 0.00334461 prot_G00816 [chloroplast] + 0.00747528 prot_G01199 [chloroplast] + 0.0106338 prot_G01365 [chloroplast] + 0.0118793 prot_G01575 [chloroplast] + 0.0162694 prot_G01576 [chloroplast] + 0.0266649 prot_G01698 [chloroplast] + 0.0033811 prot_G01740 [chloroplast] + 0.0144323 prot_P56761 [chloroplast] + 0.00342562 prot_P56779 [chloroplast] + 0.00150243 prot_P56781 [chloroplast] + 0.0025454 prot_P56782 [chloroplast] + 0.00239724 prot_P56790 [chloroplast] + 0.00163125 prot_P60129 [chloroplast] + 0.00139477 prot_P61839 [chloroplast] + 0.00161446 prot_P62095 [chloroplast] + 0.00152104 prot_P62100 [chloroplast] + 0.00138054 prot_P62109 [chloroplast] + 0.00172321 prot_P62113 [chloroplast] => O2, oxygen [chloroplast] + 4 H+, proton [thylakoidLumen] + 2 Plastoquinol-9 [chloroplast] | several | 1.10.3.9 | ATTanz_1_CG10110 and ATTanz_1_CG10540 and ATTanz_1_CG10730 and ATTanz_1_CG11160 and ATTanz_1_1G15490 and ATTanz_1_1G42390 and ATTanz_1_1G59910 and ATTanz_1_1G70640 and ATTanz_1_2G14190 and ATTanz_1_2G29960 and ATTanz_1_3G30260 and ATTanz_1_4G14150 and ATTanz_1_5G66040 and AtCg00070 and AtCg00080 and AtCg00220 and AtCg00270 and AtCg00300 and AtCg00550 and AtCg00560 and AtCg00570 and AtCg00580 and AtCg00690 and AtCg00700 | -
photosystem II | 2 H2O, water [chloroplast] + 4 H+, proton [chloroplast] + 4 Photon [chloroplast] + 2 Plastoquinone-9 [chloroplast] + 0.00847227 prot_G00024 [chloroplast] + 0.00585607 prot_G00137 [chloroplast] + 0.00852701 prot_G00232 [chloroplast] + 0.0043989 prot_G00284 [chloroplast] + 0.00411388 prot_G00503 [chloroplast] + 0.00354605 prot_G00579 [chloroplast] + 0.00334461 prot_G00816 [chloroplast] + 0.00747528 prot_G01199 [chloroplast] + 0.0106338 prot_G01365 [chloroplast] + 0.0170967 prot_G01601 [chloroplast] + 0.0033811 prot_G01636 [chloroplast] + 0.0118793 prot_G01726 [chloroplast] + 0.014829 prot_G01779 [chloroplast] + 0.0144323 prot_P56761 [chloroplast] + 0.00342562 prot_P56779 [chloroplast] + 0.00150243 prot_P56781 [chloroplast] + 0.0025454 prot_P56782 [chloroplast] + 0.00239724 prot_P56790 [chloroplast] + 0.00163125 prot_P60129 [chloroplast] + 0.00139477 prot_P61839 [chloroplast] + 0.00161446 prot_P62095 [chloroplast] + 0.00152104 prot_P62100 [chloroplast] + 0.00138054 prot_P62109 [chloroplast] + 0.00172321 prot_P62113 [chloroplast] => O2, oxygen [chloroplast] + 4 H+, proton [thylakoidLumen] + 2 Plastoquinol-9 [chloroplast] | several | 1.10.3.9 | ATTanz_1_CG10040 and ATTanz_1_CG10430 and ATTanz_1_CG11030 and ATTanz_1_CG11040 and ATTanz_1_1G15490 and ATTanz_1_1G42390 and ATTanz_1_1G59910 and ATTanz_1_1G70640 and ATTanz_1_2G14190 and ATTanz_1_2G29960 and ATTanz_1_3G30260 and ATTanz_1_4G14150 and ATTanz_1_5G66040 and AtCg00070 and AtCg00080 and AtCg00220 and AtCg00270 and AtCg00300 and AtCg00550 and AtCg00560 and AtCg00570 and AtCg00580 and AtCg00690 and AtCg00700 | -
photosystem II | 2 H2O, water [chloroplast] + 4 H+, proton [chloroplast] + 4 Photon [chloroplast] + 2 Plastoquinone-9 [chloroplast] + 0.00847227 prot_G00024 [chloroplast] + 0.00585607 prot_G00137 [chloroplast] + 0.00852701 prot_G00232 [chloroplast] + 0.0043989 prot_G00284 [chloroplast] + 0.00411388 prot_G00503 [chloroplast] + 0.00354605 prot_G00579 [chloroplast] + 0.00334461 prot_G00816 [chloroplast] + 0.00747528 prot_G01199 [chloroplast] + 0.0106338 prot_G01365 [chloroplast] + 0.0033811 prot_G01568 [chloroplast] + 0.0162694 prot_G01576 [chloroplast] + 0.0106965 prot_G01588 [chloroplast] + 0.0266649 prot_G01619 [chloroplast] + 0.0144323 prot_P56761 [chloroplast] + 0.00342562 prot_P56779 [chloroplast] + 0.00150243 prot_P56781 [chloroplast] + 0.0025454 prot_P56782 [chloroplast] + 0.00239724 prot_P56790 [chloroplast] + 0.00163125 prot_P60129 [chloroplast] + 0.00139477 prot_P61839 [chloroplast] + 0.00161446 prot_P62095 [chloroplast] + 0.00152104 prot_P62100 [chloroplast] + 0.00138054 prot_P62109 [chloroplast] + 0.00172321 prot_P62113 [chloroplast] => O2, oxygen [chloroplast] + 4 H+, proton [thylakoidLumen] + 2 Plastoquinol-9 [chloroplast] | several | 1.10.3.9 | ATTanz_1_CG10360 and ATTanz_1_CG10500 and ATTanz_1_CG10730 and ATTanz_1_CG10940 and ATTanz_1_1G15490 and ATTanz_1_1G42390 and ATTanz_1_1G59910 and ATTanz_1_1G70640 and ATTanz_1_2G14190 and ATTanz_1_2G29960 and ATTanz_1_3G30260 and ATTanz_1_4G14150 and ATTanz_1_5G66040 and AtCg00070 and AtCg00080 and AtCg00220 and AtCg00270 and AtCg00300 and AtCg00550 and AtCg00560 and AtCg00570 and AtCg00580 and AtCg00690 and AtCg00700 | -
photosystem II | 2 H2O, water [chloroplast] + 4 H+, proton [chloroplast] + 4 Photon [chloroplast] + 2 Plastoquinone-9 [chloroplast] + 0.00847227 prot_G00024 [chloroplast] + 0.00585607 prot_G00137 [chloroplast] + 0.00852701 prot_G00232 [chloroplast] + 0.0043989 prot_G00284 [chloroplast] + 0.00411388 prot_G00503 [chloroplast] + 0.00354605 prot_G00579 [chloroplast] + 0.00334461 prot_G00816 [chloroplast] + 0.00721216 prot_G01079 [chloroplast] + 0.0106338 prot_G01365 [chloroplast] + 0.0033811 prot_G01664 [chloroplast] + 0.0266649 prot_G01696 [chloroplast] + 0.0170967 prot_G01731 [chloroplast] + 0.0118793 prot_G01761 [chloroplast] + 0.0144323 prot_P56761 [chloroplast] + 0.00342562 prot_P56779 [chloroplast] + 0.00150243 prot_P56781 [chloroplast] + 0.0025454 prot_P56782 [chloroplast] + 0.00239724 prot_P56790 [chloroplast] + 0.00163125 prot_P60129 [chloroplast] + 0.00139477 prot_P61839 [chloroplast] + 0.00161446 prot_P62095 [chloroplast] + 0.00152104 prot_P62100 [chloroplast] + 0.00138054 prot_P62109 [chloroplast] + 0.00172321 prot_P62113 [chloroplast] => O2, oxygen [chloroplast] + 4 H+, proton [thylakoidLumen] + 2 Plastoquinol-9 [chloroplast] | several | 1.10.3.9 | ATTanz_1_CG10590 and ATTanz_1_CG11260 and ATTanz_1_CG11450 and ATTanz_1_CG12230 and ATTanz_1_1G15490 and ATTanz_1_1G42390 and ATTanz_1_1G59910 and ATTanz_1_1G70640 and ATTanz_1_2G14190 and ATTanz_1_2G29960 and ATTanz_1_3G30260 and ATTanz_1_4G28350 and ATTanz_1_5G66040 and AtCg00070 and AtCg00080 and AtCg00220 and AtCg00270 and AtCg00300 and AtCg00550 and AtCg00560 and AtCg00570 and AtCg00580 and AtCg00690 and AtCg00700 | -
photosystem II | 2 H2O, water [chloroplast] + 4 H+, proton [chloroplast] + 4 Photon [chloroplast] + 2 Plastoquinone-9 [chloroplast] + 0.00847227 prot_G00024 [chloroplast] + 0.00585607 prot_G00137 [chloroplast] + 0.00852701 prot_G00232 [chloroplast] + 0.0043989 prot_G00284 [chloroplast] + 0.00411388 prot_G00503 [chloroplast] + 0.00354605 prot_G00579 [chloroplast] + 0.00334461 prot_G00816 [chloroplast] + 0.00721216 prot_G01079 [chloroplast] + 0.0106338 prot_G01365 [chloroplast] + 0.0118793 prot_G01589 [chloroplast] + 0.0266649 prot_G01696 [chloroplast] + 0.0033811 prot_G01722 [chloroplast] + 0.0167511 prot_G01767 [chloroplast] + 0.0144323 prot_P56761 [chloroplast] + 0.00342562 prot_P56779 [chloroplast] + 0.00150243 prot_P56781 [chloroplast] + 0.0025454 prot_P56782 [chloroplast] + 0.00239724 prot_P56790 [chloroplast] + 0.00163125 prot_P60129 [chloroplast] + 0.00139477 prot_P61839 [chloroplast] + 0.00161446 prot_P62095 [chloroplast] + 0.00152104 prot_P62100 [chloroplast] + 0.00138054 prot_P62109 [chloroplast] + 0.00172321 prot_P62113 [chloroplast] => O2, oxygen [chloroplast] + 4 H+, proton [thylakoidLumen] + 2 Plastoquinol-9 [chloroplast] | several | 1.10.3.9 | ATTanz_1_CG10300 and ATTanz_1_CG10590 and ATTanz_1_CG11350 and ATTanz_1_CG11460 and ATTanz_1_1G15490 and ATTanz_1_1G42390 and ATTanz_1_1G59910 and ATTanz_1_1G70640 and ATTanz_1_2G14190 and ATTanz_1_2G29960 and ATTanz_1_3G30260 and ATTanz_1_4G28350 and ATTanz_1_5G66040 and AtCg00070 and AtCg00080 and AtCg00220 and AtCg00270 and AtCg00300 and AtCg00550 and AtCg00560 and AtCg00570 and AtCg00580 and AtCg00690 and AtCg00700 | -
photosystem II | 2 H2O, water [chloroplast] + 4 H+, proton [chloroplast] + 4 Photon [chloroplast] + 2 Plastoquinone-9 [chloroplast] + 0.00847227 prot_G00024 [chloroplast] + 0.00585607 prot_G00137 [chloroplast] + 0.00852701 prot_G00232 [chloroplast] + 0.0043989 prot_G00284 [chloroplast] + 0.00411388 prot_G00503 [chloroplast] + 0.00354605 prot_G00579 [chloroplast] + 0.00334461 prot_G00816 [chloroplast] + 0.00747528 prot_G01199 [chloroplast] + 0.0106338 prot_G01365 [chloroplast] + 0.0118793 prot_G01575 [chloroplast] + 0.0162694 prot_G01576 [chloroplast] + 0.0033811 prot_G01664 [chloroplast] + 0.014829 prot_G01779 [chloroplast] + 0.0144323 prot_P56761 [chloroplast] + 0.00342562 prot_P56779 [chloroplast] + 0.00150243 prot_P56781 [chloroplast] + 0.0025454 prot_P56782 [chloroplast] + 0.00239724 prot_P56790 [chloroplast] + 0.00163125 prot_P60129 [chloroplast] + 0.00139477 prot_P61839 [chloroplast] + 0.00161446 prot_P62095 [chloroplast] + 0.00152104 prot_P62100 [chloroplast] + 0.00138054 prot_P62109 [chloroplast] + 0.00172321 prot_P62113 [chloroplast] => O2, oxygen [chloroplast] + 4 H+, proton [thylakoidLumen] + 2 Plastoquinol-9 [chloroplast] | several | 1.10.3.9 | ATTanz_1_CG10110 and ATTanz_1_CG10430 and ATTanz_1_CG10730 and ATTanz_1_CG11260 and ATTanz_1_1G15490 and ATTanz_1_1G42390 and ATTanz_1_1G59910 and ATTanz_1_1G70640 and ATTanz_1_2G14190 and ATTanz_1_2G29960 and ATTanz_1_3G30260 and ATTanz_1_4G14150 and ATTanz_1_5G66040 and AtCg00070 and AtCg00080 and AtCg00220 and AtCg00270 and AtCg00300 and AtCg00550 and AtCg00560 and AtCg00570 and AtCg00580 and AtCg00690 and AtCg00700 | -
photosystem II | 2 H2O, water [chloroplast] + 4 H+, proton [chloroplast] + 4 Photon [chloroplast] + 2 Plastoquinone-9 [chloroplast] + 0.00847227 prot_G00024 [chloroplast] + 0.00585607 prot_G00137 [chloroplast] + 0.00852701 prot_G00232 [chloroplast] + 0.0043989 prot_G00284 [chloroplast] + 0.00411388 prot_G00503 [chloroplast] + 0.00354605 prot_G00579 [chloroplast] + 0.00334461 prot_G00816 [chloroplast] + 0.00747528 prot_G01199 [chloroplast] + 0.0106338 prot_G01365 [chloroplast] + 0.0162694 prot_G01576 [chloroplast] + 0.0266649 prot_G01619 [chloroplast] + 0.0033811 prot_G01664 [chloroplast] + 0.0118793 prot_G01726 [chloroplast] + 0.0144323 prot_P56761 [chloroplast] + 0.00342562 prot_P56779 [chloroplast] + 0.00150243 prot_P56781 [chloroplast] + 0.0025454 prot_P56782 [chloroplast] + 0.00239724 prot_P56790 [chloroplast] + 0.00163125 prot_P60129 [chloroplast] + 0.00139477 prot_P61839 [chloroplast] + 0.00161446 prot_P62095 [chloroplast] + 0.00152104 prot_P62100 [chloroplast] + 0.00138054 prot_P62109 [chloroplast] + 0.00172321 prot_P62113 [chloroplast] => O2, oxygen [chloroplast] + 4 H+, proton [thylakoidLumen] + 2 Plastoquinol-9 [chloroplast] | several | 1.10.3.9 | ATTanz_1_CG10040 and ATTanz_1_CG10500 and ATTanz_1_CG10730 and ATTanz_1_CG11260 and ATTanz_1_1G15490 and ATTanz_1_1G42390 and ATTanz_1_1G59910 and ATTanz_1_1G70640 and ATTanz_1_2G14190 and ATTanz_1_2G29960 and ATTanz_1_3G30260 and ATTanz_1_4G14150 and ATTanz_1_5G66040 and AtCg00070 and AtCg00080 and AtCg00220 and AtCg00270 and AtCg00300 and AtCg00550 and AtCg00560 and AtCg00570 and AtCg00580 and AtCg00690 and AtCg00700 | -
photosystem II | 2 H2O, water [chloroplast] + 4 H+, proton [chloroplast] + 4 Photon [chloroplast] + 2 Plastoquinone-9 [chloroplast] + 0.00847227 prot_G00024 [chloroplast] + 0.00585607 prot_G00137 [chloroplast] + 0.00852701 prot_G00232 [chloroplast] + 0.0043989 prot_G00284 [chloroplast] + 0.00411388 prot_G00503 [chloroplast] + 0.00354605 prot_G00579 [chloroplast] + 0.00334461 prot_G00816 [chloroplast] + 0.00747528 prot_G01199 [chloroplast] + 0.0106338 prot_G01365 [chloroplast] + 0.0033811 prot_G01568 [chloroplast] + 0.0118793 prot_G01575 [chloroplast] + 0.0170967 prot_G01639 [chloroplast] + 0.0266649 prot_G01698 [chloroplast] + 0.0144323 prot_P56761 [chloroplast] + 0.00342562 prot_P56779 [chloroplast] + 0.00150243 prot_P56781 [chloroplast] + 0.0025454 prot_P56782 [chloroplast] + 0.00239724 prot_P56790 [chloroplast] + 0.00163125 prot_P60129 [chloroplast] + 0.00139477 prot_P61839 [chloroplast] + 0.00161446 prot_P62095 [chloroplast] + 0.00152104 prot_P62100 [chloroplast] + 0.00138054 prot_P62109 [chloroplast] + 0.00172321 prot_P62113 [chloroplast] => O2, oxygen [chloroplast] + 4 H+, proton [thylakoidLumen] + 2 Plastoquinol-9 [chloroplast] | several | 1.10.3.9 | ATTanz_1_CG10110 and ATTanz_1_CG10540 and ATTanz_1_CG10930 and ATTanz_1_CG10940 and ATTanz_1_1G15490 and ATTanz_1_1G42390 and ATTanz_1_1G59910 and ATTanz_1_1G70640 and ATTanz_1_2G14190 and ATTanz_1_2G29960 and ATTanz_1_3G30260 and ATTanz_1_4G14150 and ATTanz_1_5G66040 and AtCg00070 and AtCg00080 and AtCg00220 and AtCg00270 and AtCg00300 and AtCg00550 and AtCg00560 and AtCg00570 and AtCg00580 and AtCg00690 and AtCg00700 | -
photosystem II | 2 H2O, water [chloroplast] + 4 H+, proton [chloroplast] + 4 Photon [chloroplast] + 2 Plastoquinone-9 [chloroplast] + 0.00847227 prot_G00024 [chloroplast] + 0.00585607 prot_G00137 [chloroplast] + 0.00852701 prot_G00232 [chloroplast] + 0.0043989 prot_G00284 [chloroplast] + 0.00411388 prot_G00503 [chloroplast] + 0.00354605 prot_G00579 [chloroplast] + 0.00334461 prot_G00816 [chloroplast] + 0.00747528 prot_G01199 [chloroplast] + 0.0106338 prot_G01365 [chloroplast] + 0.0162694 prot_G01576 [chloroplast] + 0.0266649 prot_G01696 [chloroplast] + 0.0118793 prot_G01726 [chloroplast] + 0.0033811 prot_G01740 [chloroplast] + 0.0144323 prot_P56761 [chloroplast] + 0.00342562 prot_P56779 [chloroplast] + 0.00150243 prot_P56781 [chloroplast] + 0.0025454 prot_P56782 [chloroplast] + 0.00239724 prot_P56790 [chloroplast] + 0.00163125 prot_P60129 [chloroplast] + 0.00139477 prot_P61839 [chloroplast] + 0.00161446 prot_P62095 [chloroplast] + 0.00152104 prot_P62100 [chloroplast] + 0.00138054 prot_P62109 [chloroplast] + 0.00172321 prot_P62113 [chloroplast] => O2, oxygen [chloroplast] + 4 H+, proton [thylakoidLumen] + 2 Plastoquinol-9 [chloroplast] | several | 1.10.3.9 | ATTanz_1_CG10040 and ATTanz_1_CG10590 and ATTanz_1_CG10730 and ATTanz_1_CG11160 and ATTanz_1_1G15490 and ATTanz_1_1G42390 and ATTanz_1_1G59910 and ATTanz_1_1G70640 and ATTanz_1_2G14190 and ATTanz_1_2G29960 and ATTanz_1_3G30260 and ATTanz_1_4G14150 and ATTanz_1_5G66040 and AtCg00070 and AtCg00080 and AtCg00220 and AtCg00270 and AtCg00300 and AtCg00550 and AtCg00560 and AtCg00570 and AtCg00580 and AtCg00690 and AtCg00700 | -
photosystem II | 2 H2O, water [chloroplast] + 4 H+, proton [chloroplast] + 4 Photon [chloroplast] + 2 Plastoquinone-9 [chloroplast] + 0.00847227 prot_G00024 [chloroplast] + 0.00585607 prot_G00137 [chloroplast] + 0.00852701 prot_G00232 [chloroplast] + 0.0043989 prot_G00284 [chloroplast] + 0.00411388 prot_G00503 [chloroplast] + 0.00354605 prot_G00579 [chloroplast] + 0.00334461 prot_G00816 [chloroplast] + 0.00747528 prot_G01199 [chloroplast] + 0.0106338 prot_G01365 [chloroplast] + 0.0033811 prot_G01568 [chloroplast] + 0.0162694 prot_G01576 [chloroplast] + 0.0118793 prot_G01589 [chloroplast] + 0.0266649 prot_G01698 [chloroplast] + 0.0144323 prot_P56761 [chloroplast] + 0.00342562 prot_P56779 [chloroplast] + 0.00150243 prot_P56781 [chloroplast] + 0.0025454 prot_P56782 [chloroplast] + 0.00239724 prot_P56790 [chloroplast] + 0.00163125 prot_P60129 [chloroplast] + 0.00139477 prot_P61839 [chloroplast] + 0.00161446 prot_P62095 [chloroplast] + 0.00152104 prot_P62100 [chloroplast] + 0.00138054 prot_P62109 [chloroplast] + 0.00172321 prot_P62113 [chloroplast] => O2, oxygen [chloroplast] + 4 H+, proton [thylakoidLumen] + 2 Plastoquinol-9 [chloroplast] | several | 1.10.3.9 | ATTanz_1_CG10300 and ATTanz_1_CG10540 and ATTanz_1_CG10730 and ATTanz_1_CG10940 and ATTanz_1_1G15490 and ATTanz_1_1G42390 and ATTanz_1_1G59910 and ATTanz_1_1G70640 and ATTanz_1_2G14190 and ATTanz_1_2G29960 and ATTanz_1_3G30260 and ATTanz_1_4G14150 and ATTanz_1_5G66040 and AtCg00070 and AtCg00080 and AtCg00220 and AtCg00270 and AtCg00300 and AtCg00550 and AtCg00560 and AtCg00570 and AtCg00580 and AtCg00690 and AtCg00700 | -
photosystem II | 2 H2O, water [chloroplast] + 4 H+, proton [chloroplast] + 4 Photon [chloroplast] + 2 Plastoquinone-9 [chloroplast] + 0.00847227 prot_G00024 [chloroplast] + 0.00585607 prot_G00137 [chloroplast] + 0.00852701 prot_G00232 [chloroplast] + 0.0043989 prot_G00284 [chloroplast] + 0.00411388 prot_G00503 [chloroplast] + 0.00354605 prot_G00579 [chloroplast] + 0.00334461 prot_G00816 [chloroplast] + 0.00747528 prot_G01199 [chloroplast] + 0.0106338 prot_G01365 [chloroplast] + 0.0162694 prot_G01576 [chloroplast] + 0.0118793 prot_G01706 [chloroplast] + 0.0033811 prot_G01740 [chloroplast] + 0.014829 prot_G01779 [chloroplast] + 0.0144323 prot_P56761 [chloroplast] + 0.00342562 prot_P56779 [chloroplast] + 0.00150243 prot_P56781 [chloroplast] + 0.0025454 prot_P56782 [chloroplast] + 0.00239724 prot_P56790 [chloroplast] + 0.00163125 prot_P60129 [chloroplast] + 0.00139477 prot_P61839 [chloroplast] + 0.00161446 prot_P62095 [chloroplast] + 0.00152104 prot_P62100 [chloroplast] + 0.00138054 prot_P62109 [chloroplast] + 0.00172321 prot_P62113 [chloroplast] => O2, oxygen [chloroplast] + 4 H+, proton [thylakoidLumen] + 2 Plastoquinol-9 [chloroplast] | several | 1.10.3.9 | ATTanz_1_CG10190 and ATTanz_1_CG10430 and ATTanz_1_CG10730 and ATTanz_1_CG11160 and ATTanz_1_1G15490 and ATTanz_1_1G42390 and ATTanz_1_1G59910 and ATTanz_1_1G70640 and ATTanz_1_2G14190 and ATTanz_1_2G29960 and ATTanz_1_3G30260 and ATTanz_1_4G14150 and ATTanz_1_5G66040 and AtCg00070 and AtCg00080 and AtCg00220 and AtCg00270 and AtCg00300 and AtCg00550 and AtCg00560 and AtCg00570 and AtCg00580 and AtCg00690 and AtCg00700 | -
photosystem II | 2 H2O, water [chloroplast] + 4 H+, proton [chloroplast] + 4 Photon [chloroplast] + 2 Plastoquinone-9 [chloroplast] + 0.00847227 prot_G00024 [chloroplast] + 0.00585607 prot_G00137 [chloroplast] + 0.00852701 prot_G00232 [chloroplast] + 0.0043989 prot_G00284 [chloroplast] + 0.00411388 prot_G00503 [chloroplast] + 0.00354605 prot_G00579 [chloroplast] + 0.00334461 prot_G00816 [chloroplast] + 0.00747528 prot_G01199 [chloroplast] + 0.0106338 prot_G01365 [chloroplast] + 0.0033811 prot_G01568 [chloroplast] + 0.0118793 prot_G01575 [chloroplast] + 0.0170967 prot_G01601 [chloroplast] + 0.014829 prot_G01779 [chloroplast] + 0.0144323 prot_P56761 [chloroplast] + 0.00342562 prot_P56779 [chloroplast] + 0.00150243 prot_P56781 [chloroplast] + 0.0025454 prot_P56782 [chloroplast] + 0.00239724 prot_P56790 [chloroplast] + 0.00163125 prot_P60129 [chloroplast] + 0.00139477 prot_P61839 [chloroplast] + 0.00161446 prot_P62095 [chloroplast] + 0.00152104 prot_P62100 [chloroplast] + 0.00138054 prot_P62109 [chloroplast] + 0.00172321 prot_P62113 [chloroplast] => O2, oxygen [chloroplast] + 4 H+, proton [thylakoidLumen] + 2 Plastoquinol-9 [chloroplast] | several | 1.10.3.9 | ATTanz_1_CG10110 and ATTanz_1_CG10430 and ATTanz_1_CG10940 and ATTanz_1_CG11030 and ATTanz_1_1G15490 and ATTanz_1_1G42390 and ATTanz_1_1G59910 and ATTanz_1_1G70640 and ATTanz_1_2G14190 and ATTanz_1_2G29960 and ATTanz_1_3G30260 and ATTanz_1_4G14150 and ATTanz_1_5G66040 and AtCg00070 and AtCg00080 and AtCg00220 and AtCg00270 and AtCg00300 and AtCg00550 and AtCg00560 and AtCg00570 and AtCg00580 and AtCg00690 and AtCg00700 | -
photosystem II | 2 H2O, water [chloroplast] + 4 H+, proton [chloroplast] + 4 Photon [chloroplast] + 2 Plastoquinone-9 [chloroplast] + 0.00847227 prot_G00024 [chloroplast] + 0.00585607 prot_G00137 [chloroplast] + 0.00852701 prot_G00232 [chloroplast] + 0.0043989 prot_G00284 [chloroplast] + 0.00411388 prot_G00503 [chloroplast] + 0.00354605 prot_G00579 [chloroplast] + 0.00334461 prot_G00816 [chloroplast] + 0.00747528 prot_G01199 [chloroplast] + 0.0106338 prot_G01365 [chloroplast] + 0.0118793 prot_G01575 [chloroplast] + 0.0033811 prot_G01636 [chloroplast] + 0.0170967 prot_G01639 [chloroplast] + 0.014829 prot_G01779 [chloroplast] + 0.0144323 prot_P56761 [chloroplast] + 0.00342562 prot_P56779 [chloroplast] + 0.00150243 prot_P56781 [chloroplast] + 0.0025454 prot_P56782 [chloroplast] + 0.00239724 prot_P56790 [chloroplast] + 0.00163125 prot_P60129 [chloroplast] + 0.00139477 prot_P61839 [chloroplast] + 0.00161446 prot_P62095 [chloroplast] + 0.00152104 prot_P62100 [chloroplast] + 0.00138054 prot_P62109 [chloroplast] + 0.00172321 prot_P62113 [chloroplast] => O2, oxygen [chloroplast] + 4 H+, proton [thylakoidLumen] + 2 Plastoquinol-9 [chloroplast] | several | 1.10.3.9 | ATTanz_1_CG10110 and ATTanz_1_CG10430 and ATTanz_1_CG10930 and ATTanz_1_CG11040 and ATTanz_1_1G15490 and ATTanz_1_1G42390 and ATTanz_1_1G59910 and ATTanz_1_1G70640 and ATTanz_1_2G14190 and ATTanz_1_2G29960 and ATTanz_1_3G30260 and ATTanz_1_4G14150 and ATTanz_1_5G66040 and AtCg00070 and AtCg00080 and AtCg00220 and AtCg00270 and AtCg00300 and AtCg00550 and AtCg00560 and AtCg00570 and AtCg00580 and AtCg00690 and AtCg00700 | -
photosystem II | 2 H2O, water [chloroplast] + 4 H+, proton [chloroplast] + 4 Photon [chloroplast] + 2 Plastoquinone-9 [chloroplast] + 0.00847227 prot_G00024 [chloroplast] + 0.00585607 prot_G00137 [chloroplast] + 0.00852701 prot_G00232 [chloroplast] + 0.0043989 prot_G00284 [chloroplast] + 0.00411388 prot_G00503 [chloroplast] + 0.00354605 prot_G00579 [chloroplast] + 0.00334461 prot_G00816 [chloroplast] + 0.00747528 prot_G01199 [chloroplast] + 0.0106338 prot_G01365 [chloroplast] + 0.0033811 prot_G01568 [chloroplast] + 0.0170967 prot_G01601 [chloroplast] + 0.0266649 prot_G01619 [chloroplast] + 0.0118793 prot_G01726 [chloroplast] + 0.0144323 prot_P56761 [chloroplast] + 0.00342562 prot_P56779 [chloroplast] + 0.00150243 prot_P56781 [chloroplast] + 0.0025454 prot_P56782 [chloroplast] + 0.00239724 prot_P56790 [chloroplast] + 0.00163125 prot_P60129 [chloroplast] + 0.00139477 prot_P61839 [chloroplast] + 0.00161446 prot_P62095 [chloroplast] + 0.00152104 prot_P62100 [chloroplast] + 0.00138054 prot_P62109 [chloroplast] + 0.00172321 prot_P62113 [chloroplast] => O2, oxygen [chloroplast] + 4 H+, proton [thylakoidLumen] + 2 Plastoquinol-9 [chloroplast] | several | 1.10.3.9 | ATTanz_1_CG10040 and ATTanz_1_CG10500 and ATTanz_1_CG10940 and ATTanz_1_CG11030 and ATTanz_1_1G15490 and ATTanz_1_1G42390 and ATTanz_1_1G59910 and ATTanz_1_1G70640 and ATTanz_1_2G14190 and ATTanz_1_2G29960 and ATTanz_1_3G30260 and ATTanz_1_4G14150 and ATTanz_1_5G66040 and AtCg00070 and AtCg00080 and AtCg00220 and AtCg00270 and AtCg00300 and AtCg00550 and AtCg00560 and AtCg00570 and AtCg00580 and AtCg00690 and AtCg00700 | -
photosystem II | 2 H2O, water [chloroplast] + 4 H+, proton [chloroplast] + 4 Photon [chloroplast] + 2 Plastoquinone-9 [chloroplast] + 0.00847227 prot_G00024 [chloroplast] + 0.00585607 prot_G00137 [chloroplast] + 0.00852701 prot_G00232 [chloroplast] + 0.0043989 prot_G00284 [chloroplast] + 0.00411388 prot_G00503 [chloroplast] + 0.00354605 prot_G00579 [chloroplast] + 0.00334461 prot_G00816 [chloroplast] + 0.00747528 prot_G01199 [chloroplast] + 0.0106338 prot_G01365 [chloroplast] + 0.0266649 prot_G01619 [chloroplast] + 0.0033811 prot_G01636 [chloroplast] + 0.0170967 prot_G01639 [chloroplast] + 0.0118793 prot_G01726 [chloroplast] + 0.0144323 prot_P56761 [chloroplast] + 0.00342562 prot_P56779 [chloroplast] + 0.00150243 prot_P56781 [chloroplast] + 0.0025454 prot_P56782 [chloroplast] + 0.00239724 prot_P56790 [chloroplast] + 0.00163125 prot_P60129 [chloroplast] + 0.00139477 prot_P61839 [chloroplast] + 0.00161446 prot_P62095 [chloroplast] + 0.00152104 prot_P62100 [chloroplast] + 0.00138054 prot_P62109 [chloroplast] + 0.00172321 prot_P62113 [chloroplast] => O2, oxygen [chloroplast] + 4 H+, proton [thylakoidLumen] + 2 Plastoquinol-9 [chloroplast] | several | 1.10.3.9 | ATTanz_1_CG10040 and ATTanz_1_CG10500 and ATTanz_1_CG10930 and ATTanz_1_CG11040 and ATTanz_1_1G15490 and ATTanz_1_1G42390 and ATTanz_1_1G59910 and ATTanz_1_1G70640 and ATTanz_1_2G14190 and ATTanz_1_2G29960 and ATTanz_1_3G30260 and ATTanz_1_4G14150 and ATTanz_1_5G66040 and AtCg00070 and AtCg00080 and AtCg00220 and AtCg00270 and AtCg00300 and AtCg00550 and AtCg00560 and AtCg00570 and AtCg00580 and AtCg00690 and AtCg00700 | -
photosystem II | 2 H2O, water [chloroplast] + 4 H+, proton [chloroplast] + 4 Photon [chloroplast] + 2 Plastoquinone-9 [chloroplast] + 0.00847227 prot_G00024 [chloroplast] + 0.00585607 prot_G00137 [chloroplast] + 0.00852701 prot_G00232 [chloroplast] + 0.0043989 prot_G00284 [chloroplast] + 0.00411388 prot_G00503 [chloroplast] + 0.00354605 prot_G00579 [chloroplast] + 0.00334461 prot_G00816 [chloroplast] + 0.00721216 prot_G01079 [chloroplast] + 0.0106338 prot_G01365 [chloroplast] + 0.0033811 prot_G01684 [chloroplast] + 0.0266649 prot_G01696 [chloroplast] + 0.0118793 prot_G01706 [chloroplast] + 0.0167511 prot_G01767 [chloroplast] + 0.0144323 prot_P56761 [chloroplast] + 0.00342562 prot_P56779 [chloroplast] + 0.00150243 prot_P56781 [chloroplast] + 0.0025454 prot_P56782 [chloroplast] + 0.00239724 prot_P56790 [chloroplast] + 0.00163125 prot_P60129 [chloroplast] + 0.00139477 prot_P61839 [chloroplast] + 0.00161446 prot_P62095 [chloroplast] + 0.00152104 prot_P62100 [chloroplast] + 0.00138054 prot_P62109 [chloroplast] + 0.00172321 prot_P62113 [chloroplast] => O2, oxygen [chloroplast] + 4 H+, proton [thylakoidLumen] + 2 Plastoquinol-9 [chloroplast] | several | 1.10.3.9 | ATTanz_1_CG10190 and ATTanz_1_CG10590 and ATTanz_1_CG11350 and ATTanz_1_CG11570 and ATTanz_1_1G15490 and ATTanz_1_1G42390 and ATTanz_1_1G59910 and ATTanz_1_1G70640 and ATTanz_1_2G14190 and ATTanz_1_2G29960 and ATTanz_1_3G30260 and ATTanz_1_4G28350 and ATTanz_1_5G66040 and AtCg00070 and AtCg00080 and AtCg00220 and AtCg00270 and AtCg00300 and AtCg00550 and AtCg00560 and AtCg00570 and AtCg00580 and AtCg00690 and AtCg00700 | -
photosystem II | 2 H2O, water [chloroplast] + 4 H+, proton [chloroplast] + 4 Photon [chloroplast] + 2 Plastoquinone-9 [chloroplast] + 0.00847227 prot_G00024 [chloroplast] + 0.00585607 prot_G00137 [chloroplast] + 0.00852701 prot_G00232 [chloroplast] + 0.0043989 prot_G00284 [chloroplast] + 0.00411388 prot_G00503 [chloroplast] + 0.00354605 prot_G00579 [chloroplast] + 0.00334461 prot_G00816 [chloroplast] + 0.00747528 prot_G01199 [chloroplast] + 0.0106338 prot_G01365 [chloroplast] + 0.0162694 prot_G01576 [chloroplast] + 0.0118793 prot_G01589 [chloroplast] + 0.0033811 prot_G01636 [chloroplast] + 0.014829 prot_G01779 [chloroplast] + 0.0144323 prot_P56761 [chloroplast] + 0.00342562 prot_P56779 [chloroplast] + 0.00150243 prot_P56781 [chloroplast] + 0.0025454 prot_P56782 [chloroplast] + 0.00239724 prot_P56790 [chloroplast] + 0.00163125 prot_P60129 [chloroplast] + 0.00139477 prot_P61839 [chloroplast] + 0.00161446 prot_P62095 [chloroplast] + 0.00152104 prot_P62100 [chloroplast] + 0.00138054 prot_P62109 [chloroplast] + 0.00172321 prot_P62113 [chloroplast] => O2, oxygen [chloroplast] + 4 H+, proton [thylakoidLumen] + 2 Plastoquinol-9 [chloroplast] | several | 1.10.3.9 | ATTanz_1_CG10300 and ATTanz_1_CG10430 and ATTanz_1_CG10730 and ATTanz_1_CG11040 and ATTanz_1_1G15490 and ATTanz_1_1G42390 and ATTanz_1_1G59910 and ATTanz_1_1G70640 and ATTanz_1_2G14190 and ATTanz_1_2G29960 and ATTanz_1_3G30260 and ATTanz_1_4G14150 and ATTanz_1_5G66040 and AtCg00070 and AtCg00080 and AtCg00220 and AtCg00270 and AtCg00300 and AtCg00550 and AtCg00560 and AtCg00570 and AtCg00580 and AtCg00690 and AtCg00700 | -
photosystem II | 2 H2O, water [chloroplast] + 4 H+, proton [chloroplast] + 4 Photon [chloroplast] + 2 Plastoquinone-9 [chloroplast] + 0.00847227 prot_G00024 [chloroplast] + 0.00585607 prot_G00137 [chloroplast] + 0.00852701 prot_G00232 [chloroplast] + 0.0043989 prot_G00284 [chloroplast] + 0.00411388 prot_G00503 [chloroplast] + 0.00354605 prot_G00579 [chloroplast] + 0.00334461 prot_G00816 [chloroplast] + 0.00747528 prot_G01199 [chloroplast] + 0.0106338 prot_G01365 [chloroplast] + 0.0162694 prot_G01576 [chloroplast] + 0.0033811 prot_G01636 [chloroplast] + 0.0266649 prot_G01698 [chloroplast] + 0.0118793 prot_G01706 [chloroplast] + 0.0144323 prot_P56761 [chloroplast] + 0.00342562 prot_P56779 [chloroplast] + 0.00150243 prot_P56781 [chloroplast] + 0.0025454 prot_P56782 [chloroplast] + 0.00239724 prot_P56790 [chloroplast] + 0.00163125 prot_P60129 [chloroplast] + 0.00139477 prot_P61839 [chloroplast] + 0.00161446 prot_P62095 [chloroplast] + 0.00152104 prot_P62100 [chloroplast] + 0.00138054 prot_P62109 [chloroplast] + 0.00172321 prot_P62113 [chloroplast] => O2, oxygen [chloroplast] + 4 H+, proton [thylakoidLumen] + 2 Plastoquinol-9 [chloroplast] | several | 1.10.3.9 | ATTanz_1_CG10190 and ATTanz_1_CG10540 and ATTanz_1_CG10730 and ATTanz_1_CG11040 and ATTanz_1_1G15490 and ATTanz_1_1G42390 and ATTanz_1_1G59910 and ATTanz_1_1G70640 and ATTanz_1_2G14190 and ATTanz_1_2G29960 and ATTanz_1_3G30260 and ATTanz_1_4G14150 and ATTanz_1_5G66040 and AtCg00070 and AtCg00080 and AtCg00220 and AtCg00270 and AtCg00300 and AtCg00550 and AtCg00560 and AtCg00570 and AtCg00580 and AtCg00690 and AtCg00700 | -
photosystem II | 2 H2O, water [chloroplast] + 4 H+, proton [chloroplast] + 4 Photon [chloroplast] + 2 Plastoquinone-9 [chloroplast] + 0.00847227 prot_G00024 [chloroplast] + 0.00585607 prot_G00137 [chloroplast] + 0.00852701 prot_G00232 [chloroplast] + 0.0043989 prot_G00284 [chloroplast] + 0.00411388 prot_G00503 [chloroplast] + 0.00354605 prot_G00579 [chloroplast] + 0.00334461 prot_G00816 [chloroplast] + 0.00747528 prot_G01199 [chloroplast] + 0.0106338 prot_G01365 [chloroplast] + 0.0118793 prot_G01575 [chloroplast] + 0.0162694 prot_G01576 [chloroplast] + 0.0266649 prot_G01619 [chloroplast] + 0.0033811 prot_G01740 [chloroplast] + 0.0144323 prot_P56761 [chloroplast] + 0.00342562 prot_P56779 [chloroplast] + 0.00150243 prot_P56781 [chloroplast] + 0.0025454 prot_P56782 [chloroplast] + 0.00239724 prot_P56790 [chloroplast] + 0.00163125 prot_P60129 [chloroplast] + 0.00139477 prot_P61839 [chloroplast] + 0.00161446 prot_P62095 [chloroplast] + 0.00152104 prot_P62100 [chloroplast] + 0.00138054 prot_P62109 [chloroplast] + 0.00172321 prot_P62113 [chloroplast] => O2, oxygen [chloroplast] + 4 H+, proton [thylakoidLumen] + 2 Plastoquinol-9 [chloroplast] | several | 1.10.3.9 | ATTanz_1_CG10110 and ATTanz_1_CG10500 and ATTanz_1_CG10730 and ATTanz_1_CG11160 and ATTanz_1_1G15490 and ATTanz_1_1G42390 and ATTanz_1_1G59910 and ATTanz_1_1G70640 and ATTanz_1_2G14190 and ATTanz_1_2G29960 and ATTanz_1_3G30260 and ATTanz_1_4G14150 and ATTanz_1_5G66040 and AtCg00070 and AtCg00080 and AtCg00220 and AtCg00270 and AtCg00300 and AtCg00550 and AtCg00560 and AtCg00570 and AtCg00580 and AtCg00690 and AtCg00700 | -

Subsystem: Lightreactions